A KEGG organism pathway
Organism: Mycobacterium tuberculosis EAI5/NITR206 (Prokaryotes > Bacteria > Actinomycetota > Mycobacterium)
Derived from the reference map by orthology, which does not show that the pathway is active here.

## Genes
J114_19850: N-acetylmuramoyl-L-alanine amidase [K01448; EC 3.5.1.28]
J114_20920: putative hydrolase [K01448; EC 3.5.1.28]
J114_06590: Putative serine protease HtrA (DegP protein) [K04771; EC 3.4.21.107]
J114_00060: peptidyl-prolyl cis-trans isomerase [K03767; EC 5.2.1.8]

The pathway described above: Cationic antimicrobial peptide (CAMP) resistance - Mycobacterium tuberculosis EAI5/NITR206
KEGG pathway mtue01503
Class: Human Diseases > Drug resistance: antimicrobial
